Thiamine metabolism in Brevibacillus agri 5-2
Subsystem of AGORA 1.03 Brevibacillus agri 5-2, a genome-scale metabolic model of Brevibacillus agri 5-2. It holds 11 reactions and 18 genes.

1. 4-amino-5-hydroxymethyl-2-methylpyrimidine synthetase (AHMMPS)
   5-amino-1-(5-phospho-D-ribosyl)imidazole + Water => 4-Amino-5-hydroxymethyl-2-methylpyrimidine + glycolaldehyde + 0.5 O2 + hydrogenphosphate  (cytosol)
   Genes: g.240096.CDS.3307

2. hydroxymethylpyrimidine kinase (ATP) (HMPK1), EC 2.7.1.49
   4-Amino-5-hydroxymethyl-2-methylpyrimidine + ATP => 4-Amino-2-methyl-5-phosphomethylpyrimidine + ADP + proton  (cytosol)
   Genes: g.240096.CDS.3672 or g.240096.CDS.5377

3. phosphomethylpyrimidine kinase (PMPK), EC 2.7.4.7
   4-Amino-2-methyl-5-phosphomethylpyrimidine + ATP => 2-Methyl-4-amino-5-hydroxymethylpyrimidine diphosphate + ADP  (cytosol)
   Genes: g.240096.CDS.3672 or g.240096.CDS.5377

4. thiamine-phosphate diphosphorylase (TMPPP), EC 2.5.1.3
   2-Methyl-4-amino-5-hydroxymethylpyrimidine diphosphate + 4-Methyl-5-(2-phosphoethyl)-thiazole + proton => Diphosphate + Thiamin monophosphate  (cytosol)
   Genes: g.240096.CDS.2465 or g.240096.CDS.2497

5. thiamine-phosphate kinase (TMPK), EC 2.7.4.16
   ATP + Thiamin monophosphate => ADP + Thiamine diphosphate  (cytosol)
   Genes: g.240096.CDS.2884

6. Glycine oxidase (GLYO)
   Glycine + O2 => Hydrogen peroxide + Iminoglycine  (cytosol)
   Genes: g.240096.CDS.2249

7. GLYO1 (GLYO1i)
   Glycine + Water + O2 => glyoxylate + Hydrogen peroxide + Ammonium  (cytosol)
   Genes: g.240096.CDS.2249

8. thiazole phosphate synthesis (THZPSN)
   ATP + L-cysteine + 1-deoxy-D-xylulose 5-phosphate + L-tyrosine => 4-Hydroxy-benzyl alcohol + 4-Methyl-5-(2-phosphoethyl)-thiazole + L-alanine + AMP + carbon dioxide + Water + proton + Diphosphate  (cytosol)
   Genes: unknown gene and g.240096.CDS.4544 and unknown genes and g.240096.CDS.4812 and (g.240096.CDS.1612 or g.240096.CDS.46 or g.240096.CDS.3776 or g.240096.CDS.3614 or g.240096.CDS.303)

9. Thiamin Pyrophosphokinase (Ec 2.7.6.2) (TMDPK)
   ATP + Thiamin => AMP + proton + Thiamine diphosphate  (cytosol)
   Genes: g.240096.CDS.542

10. thiaminase (TMN), EC 3.5.99.2
   Water + Thiamin => 4-Amino-5-hydroxymethyl-2-methylpyrimidine + 4-Methyl-5-(2-hydroxyethyl)-thiazole + proton  (cytosol)
   Genes: g.240096.CDS.4395 or g.240096.CDS.1339

11. hydroxyethylthiazole kinase (HETZK), EC 2.7.1.50
   4-Methyl-5-(2-hydroxyethyl)-thiazole + ATP => 4-Methyl-5-(2-phosphoethyl)-thiazole + ADP + proton  (cytosol)
   Genes: g.240096.CDS.3458

Genes: g.240096.CDS.3307, g.240096.CDS.2249, g.240096.CDS.3458, g.240096.CDS.3672, g.240096.CDS.5377, g.240096.CDS.4544, g.240096.CDS.4812, g.240096.CDS.1612, g.240096.CDS.46, g.240096.CDS.3776, g.240096.CDS.3614, g.240096.CDS.303, g.240096.CDS.542, g.240096.CDS.4395, g.240096.CDS.1339, g.240096.CDS.2884, g.240096.CDS.2465, g.240096.CDS.2497